One subsystem of Soybean_GSMM (LucianaMartins26/DielModels), a genome-scale metabolic model of an organism or community that the file does not name: 5 reactions and 2 genes.
The model file names no subsystems; reactions are grouped by the subsystem or pathway that their identifiers have in BiGG, VMH, KEGG or MetaCyc, so a group may be only a fragment of its pathway.

1. naringenin 2-hydroxylase
   NADPH + (2S)-naringenin + oxygen → 2-hydroxynaringenin + NADP+ + H2O  (cytosol)

2. RXN-11684
   2-hydroxynaringenin + H+ ⇌ naringenin dibenzoylmethane tautomer  (cytosol)

3. naringenin dibenzoylmethane tautomer C-glucosyltransferase
   UDP-α-D-glucose + naringenin dibenzoylmethane tautomer → 8C-glucosyl-2-hydroxynaringenin + 2 H+ + UDP  (cytosol)
   Genes: GN7V-63397 or GN7V-54949

4. 2-hydroxyflavone C-glucoside dehydratase
   8C-glucosyl-2-hydroxynaringenin + H+ → vitexin + H2O  (cytosol)

5. 2-hydroxynaringenin-6C-glucoside dehydratase
   6C-glucosyl-2-hydroxynaringenin → isovitexin + H2O  (cytosol)

Subsystem: naringenin C-glucosylation